Cardiolipin Biosynthesis CL(a-13:0/19:0/i-20:0/i-24:0) (SMP0710070)

Organism: Rattus norvegicus
Category: Metabolite Pathway / Metabolic
Propagated by homology from SMP0245414

Description:
Cardiolipin (CL) is an important component of the inner mitochondrial membrane where it constitutes about 20% of the total lipid composition. It is essential for the optimal function of numerous enzymes that are involved in mitochondrial energy metabolism (Wikipedia). Cardiolipin biosynthesis occurs mainly in the mitochondria, but there also exists an alternative synthesis route for CDP-diacylglycerol that takes place in the endoplasmic reticulum. This second route may supplement this pathway. All membrane-localized enzymes are coloured dark green in the image. First, dihydroxyacetone phosphate (or glycerone phosphate) from glycolysis is used by the cytosolic enzyme glycerol-3-phosphate dehydrogenase [NAD(+)] to synthesize sn-glycerol 3-phosphate. Second, the mitochondrial outer membrane enzyme glycerol-3-phosphate acyltransferase esterifies an acyl-group to the sn-1 position of sn-glycerol 3-phosphate to form 1-acyl-sn-glycerol 3-phosphate (lysophosphatidic acid or LPA). Third, the enzyme 1-acyl-sn-glycerol-3-phosphate acyltransferase converts LPA into phosphatidic acid (PA or 1,2-diacyl-sn-glycerol 3-phosphate) by esterifying an acyl-group to the sn-2 position of the glycerol backbone. PA is then transferred to the inner mitochondrial membrane to continue cardiolipin synthesis. Fourth, magnesium-dependent phosphatidate cytidylyltransferase catalyzes the conversion of PA into CDP-diacylglycerol. Fifth, CDP-diacylglycerol--glycerol-3-phosphate 3-phosphatidyltransferase synthesizes phosphatidylglycerophosphate (PGP). Sixth, phosphatidylglycerophosphatase and protein-tyrosine phosphatase dephosphorylates PGP to form phosphatidylglycerol (PG). Last, cardiolipin synthase catalyzes the synthesis of cardiolipin by transferring a phosphatidyl group from a second CDP-diacylglycerol to PG. It requires a divalent metal cation cofactor.

References:
PMID 15057822, PMID 22673903, PMID 15489334, PMID 15632090